A KEGG organism pathway
Organism: Lucilia sericata (common green bottle fly) (Eukaryotes > Animals > Insects > Diptera)
Genes are placed on KEGG's reference pathway by orthology. The organism may not use every step.

Reactions
  6-Hydroxyhexanoic acid => Adipate semialdehyde. 6-Hydroxyhexanoic acid + NADP+ <=> Adipate semialdehyde + NADPH + H+ (R05231, EC 1.1.1.2). Catalysed by alcohol dehydrogenase (NADP+): 119605273.
  1-Hydroxymethylnaphthalene => 1-Naphthaldehyde. 1-Hydroxymethylnaphthalene + NAD+ <=> 1-Naphthaldehyde + NADH + H+ (R06917, EC 1.1.1.1). Catalysed by S-(hydroxymethyl)glutathione dehydrogenase / alcohol dehydrogenase: Fdh (119604966).
  (2-Naphthyl)methanol => 2-Naphthaldehyde. (2-Naphthyl)methanol + NAD+ <=> 2-Naphthaldehyde + NADH + H+ (R06927, EC 1.1.1.1). Catalysed by S-(hydroxymethyl)glutathione dehydrogenase / alcohol dehydrogenase: Fdh.

The pathway described above: Degradation of aromatic compounds - Lucilia sericata (common green bottle fly)
KEGG pathway lsq01220
Class: Pathway map
